Nucleotide salvage pathway in Acinetobacter baumannii Naval 83
Subsystem of AGORA2 Acinetobacter baumannii Naval 83, a genome-scale metabolic model of Acinetobacter baumannii Naval 83, version 2.01. It holds 3 reactions and 2 genes.

1. Guanine Phosphoribosyltransferase (GUAPRT), EC 2.4.2.22, 2.4.2.7, 2.4.2.8
   Guanine + 5-Phospho-alpha-D-ribose 1-diphosphate → GMP + Diphosphate  (cytosol)
   Genes: ACINNAV83_RS07770

2. Hypoxanthine Phosphoribosyltransferase (Hypoxanthine) (HXPRT), EC 2.4.2.8
   Hypoxanthine + 5-Phospho-alpha-D-ribose 1-diphosphate → IMP + Diphosphate  (cytosol)
   Genes: ACINNAV83_RS07770

3. uracil phosphoribosyltransferase (UPPRT), EC 2.4.2.9
   5-Phospho-alpha-D-ribose 1-diphosphate + uracil → Diphosphate + UMP  (cytosol)
   Genes: unknown gene and ACINNAV83_RS14630